Cardiolipin Biosynthesis CL(15:0/a-15:0/i-15:0/i-15:0) (SMP0300536)

Organism: Mus musculus
Category: Metabolite Pathway / Metabolic

Reactions among these elements:
1. Dihydroxyacetone phosphate + NADH => Glycerol 3-phosphate + NAD; enzyme: Glycerol-3-phosphate dehydrogenase [NAD(+)], cytoplasmic (Gpd1)
2. CDP-DG(15:0/15:0) + Glycerol 3-phosphate => PGP(15:0/15:0) + Cytidine monophosphate; enzyme: CDP-diacylglycerol--glycerol-3-phosphate 3-phosphatidyltransferase, mitochondrial

Proteins:
Glycerol-3-phosphate dehydrogenase [NAD(+)], cytoplasmic (Gpd1, P13707); Glycerol-3-phosphate dehydrogenase [NAD(+)], cytoplasmic (Gpd1, Q5DTS5); 1-Acyl-sn-glycerol-3-phosphate acyltransferase epsilon (Agpat5, Q9D1E8); 1-acyl-sn-glycerol-3-phosphate acyltransferase epsilon (Agpat5, Q8CGN6); Phosphatidate cytidylyltransferase 2 (Cds2, Q99L43); Phosphatidate cytidylyltransferase 2 (Cds2, Q6NSU1); CDP-diacylglycerol--glycerol-3-phosphate 3-phosphatidyltransferase, mitochondrial (Pgs1, Q8BHF7); CDP-diacylglycerol--glycerol-3-phosphate 3-phosphatidyltransferase, mitochondrial (Pgs1, Q8R4R7); Phosphatidylglycerophosphatase and protein-tyrosine phosphatase 1 (Ptpmt1, Q66GT5); Phosphatidylglycerophosphatase and protein-tyrosine phosphatase 1 (Ptpmt1, Q9D622); Glycerol-3-phosphate acyltransferase; Cardiolipin synthase

Genes in the diagram:
Gpam, Crls1

Metabolites:
CDP-DG(15:0/15:0); Coenzyme A; Cytidine monophosphate; Cytidine triphosphate; Dihydroxyacetone phosphate; Glycerol 3-phosphate; Hydrogen Ion; LysoPA(15:0/0:0); NAD; NADH; Oleoyl-CoA; PA(15:0/15:0); PG(16:0/16:0); PGP(15:0/15:0); Phosphate; Pyrophosphate; Tetradecanoyl-CoA ; Water

Summary:
Cardiolipin (CL) is an important component of the inner mitochondrial membrane where it constitutes about 20% of the total lipid composition. It is essential for the optimal function of numerous enzymes that are involved in mitochondrial energy metabolism (Wikipedia). Cardiolipin biosynthesis occurs mainly in the mitochondria, but there also exists an alternative synthesis route for CDP-diacylglycerol that takes place in the endoplasmic reticulum. This second route may supplement this pathway. All membrane-localized enzymes are coloured dark green in the image. First, dihydroxyacetone phosphate (or glycerone phosphate) from glycolysis is used by the cytosolic enzyme glycerol-3-phosphate dehydrogenase [NAD(+)] to synthesize sn-glycerol 3-phosphate. Second, the mitochondrial outer membrane enzyme glycerol-3-phosphate acyltransferase esterifies an acyl-group to the sn-1 position of sn-glycerol 3-phosphate to form 1-acyl-sn-glycerol 3-phosphate (lysophosphatidic acid or LPA). Third, the enzyme 1-acyl-sn-glycerol-3-phosphate acyltransferase converts LPA into phosphatidic acid (PA or 1,2-diacyl-sn-glycerol 3-phosphate) by esterifying an acyl-group to the sn-2 position of the glycerol backbone. PA is then transferred to the inner mitochondrial membrane to continue cardiolipin synthesis. Fourth, magnesium-dependent phosphatidate cytidylyltransferase catalyzes the conversion of PA into CDP-diacylglycerol. Fifth, CDP-diacylglycerol--glycerol-3-phosphate 3-phosphatidyltransferase synthesizes phosphatidylglycerophosphate (PGP). Sixth, phosphatidylglycerophosphatase and protein-tyrosine phosphatase dephosphorylates PGP to form phosphatidylglycerol (PG). Last, cardiolipin synthase catalyzes the synthesis of cardiolipin by transferring a phosphatidyl group from a second CDP-diacylglycerol to PG. It requires a divalent metal cation cofactor.

References:
PMID 3027100, PMID 3755721, PMID 3015943, PMID 1721057, PMID 16682971, PMID 16141072